One subsystem of Lactobacillus amylolyticus strain L6 (Tjmoutinho/Lactobacillus), a genome-scale metabolic model of Lactobacillus amylolyticus: 35 reactions and 31 genes.
The model file names no subsystems; reactions are grouped by the subsystem or pathway that their identifiers have in BiGG, VMH, KEGG or MetaCyc, so a group may be only a fragment of its pathway.

1. ATP:CMP phosphotransferase, EC 2.7.4.14, 2.7.4.25
   ATP + CMP + H+ ⇌ ADP + CDP  (cytosol)
   Genes: 83683_._3_._peg_._732

2. 2'-Deoxycytidine diphosphate:oxidized-thioredoxin 2'-oxidoreductase, EC 1.17.4.1
   CDP + trdrd → H2O + dCDP + trdox  (cytosol)
   Genes: 83683_._3_._peg_._1274

3. ATP:dCMP phosphotransferase, EC 2.7.4.14, 2.7.4.25
   ATP + H+ + dCMP ⇌ ADP + dCDP  (cytosol)
   Genes: 83683_._3_._peg_._732

4. NADPH:oxidized-thioredoxin oxidoreductase, EC 1.6.4.5, 1.8.1.9
   NADPH + H+ + trdox ⇌ NADP + trdrd  (cytosol)
   Genes: 83683_._3_._peg_._374 or 83683_._3_._peg_._942

5. 2'-Deoxyuridine 5'-diphosphate:oxidized-thioredoxin 2'-oxidoreductase, EC 1.17.4.1
   UDP + trdrd → H2O + dUDP + trdox  (cytosol)
   Genes: 83683_._3_._peg_._1274

6. ATP:dUMP phosphotransferase, EC 2.7.4.4, 2.7.4.9
   ATP + H+ + dUMP ⇌ ADP + dUDP  (cytosol)
   Genes: 83683_._3_._peg_._514

7. 2'-Deoxyuridine 5'-triphosphate:oxydized-thioredoxin 2'-oxidoreductase, EC 1.17.4.2
   CTP + trdrd → H2O + dCTP + trdox  (cytosol)

8. dCMP aminohydrolase, EC 3.5.4.12
   H2O + H+ + dCMP → NH3 + dUMP  (cytosol)
   Genes: 83683_._3_._peg_._186

9. ATP:deoxyuridine 5'-phosphotransferase, EC 2.7.1.21
   ATP + Deoxyuridine ⇌ ADP + H+ + dUMP  (cytosol)
   Genes: 83683_._3_._peg_._856

10. 5,10-Methylenetetrahydrofolate:dUMP C-methyltransferase, EC 2.1.1.45
   5-10-Methylenetetrahydrofolate + dUMP → dTMP + Dihydrofolate  (cytosol)
   Genes: 83683_._3_._peg_._606

11. ATP:thymidine 5'-phosphotransferase, EC 2.7.1.21
   ATP + Thymidine ⇌ ADP + H+ + dTMP  (cytosol)
   Genes: 83683_._3_._peg_._856

12. ATP:dTMP phosphotransferase, EC 2.7.4.12, 2.7.4.13, 2.7.4.9
   ATP + H+ + dTMP ⇌ ADP + dTDP  (cytosol)
   Genes: 83683_._3_._peg_._320

13. Orotidine-5'-phosphate:diphosphate phospho-alpha-D-ribosyl-transferase, EC 2.4.2.10
   PRPP + Orotate → PPi + H+ + Orotidylic acid  (cytosol)
   Genes: 83683_._3_._peg_._485

14. orotidine-5'-phosphate carboxy-lyase (UMP-forming), EC 4.1.1.23
   H+ + Orotidylic acid → CO2 + UMP  (cytosol)
   Genes: 83683_._3_._peg_._486

15. GTP:uridine 5'-phosphotransferase, EC 2.7.1.48
   GTP + Uridine ⇌ GDP + H+ + UMP  (cytosol)
   Genes: 83683_._3_._peg_._1044

16. ATP:UMP phosphotransferase, EC 2.7.4.14, 2.7.4.22, 2.7.4.4
   ATP + H+ + UMP ⇌ ADP + UDP  (cytosol)
   Genes: 83683_._3_._peg_._266 or 83683_._3_._peg_._514

17. ATP:uridine 5'-phosphotransferase, EC 2.7.1.48
   ATP + Uridine ⇌ ADP + H+ + UMP  (cytosol)
   Genes: 83683_._3_._peg_._1044

18. ITP:uridine 5'-phosphotransferase, EC 2.7.1.48
   ITP + Uridine ⇌ H+ + IDP + UMP  (cytosol)
   Genes: 83683_._3_._peg_._1044

19. ITP:cytidine 5'-phosphotransferase, EC 2.7.1.48
   ITP + Cytidine ⇌ CMP + H+ + IDP  (cytosol)
   Genes: 83683_._3_._peg_._732

20. (S)-Dihydroorotate amidohydrolase, EC 3.5.2.3
   H2O + S-Dihydroorotate ⇌ H+ + N-Carbamoyl-L-aspartate  (cytosol)
   Genes: 83683_._3_._peg_._490

21. GTP:cytidine 5'-phosphotransferase, EC 2.7.1.-, 2.7.1.48
   GTP + Cytidine ⇌ GDP + CMP + H+  (cytosol)
   Genes: 83683_._3_._peg_._1044

22. 2',3'-Cyclic CMP 3'-nucleotidohydrolase, EC 3.1.4.16
   H2O + 2',3'-Cyclic CMP → H+ + 3'-CMP  (cytosol)
   Genes: 83683_._3_._peg_._745

23. 2',3'-Cyclic UMP 3'-nucleotidohydrolase, EC 3.1.4.16
   H2O + 2',3'-Cyclic UMP → H+ + 3'-UMP  (cytosol)
   Genes: 83683_._3_._peg_._745

24. UTP:L-glutamine amido-ligase (ADP-forming), EC 6.3.4.2
   H2O + ATP + L-Glutamine + UTP → ADP + Phosphate + L-Glutamate + CTP + 2 H+  (cytosol)
   Genes: 83683_._3_._peg_._206

25. UTP:ammonia ligase(ADP-forming), EC 6.3.4.2
   ATP + NH3 + UTP ⇌ ADP + Phosphate + CTP + 2 H+  (cytosol)
   Genes: 83683_._3_._peg_._206

26. hydrogen-carbonate:L-glutamine amido-ligase (ADP-forming, carbamate-phosphorylating), EC 6.3.5.5
   H2O + 2 ATP + L-Glutamine + H2CO3 → 2 ADP + Phosphate + L-Glutamate + 2 H+ + Carbamoylphosphate  (cytosol)
   Genes: (83683_._3_._peg_._491 or 83683_._3_._peg_._694) and (83683_._3_._peg_._492 or 83683_._3_._peg_._695)

27. Carbamoyl-phosphate:L-aspartate carbamoyltransferase, EC 2.1.3.2
   L-Aspartate + Carbamoylphosphate → Phosphate + H+ + N-Carbamoyl-L-aspartate  (cytosol)
   Genes: 83683_._3_._peg_._489

28. ATP:cytidine 5'-phosphotransferase, EC 2.7.1.-, 2.7.1.213, 2.7.1.48
   ATP + Cytidine ⇌ ADP + CMP + H+  (cytosol)
   Genes: 83683_._3_._peg_._1044

29. UTP:cytidine 5'-phosphotransferase, EC 2.7.1.48
   UTP + Cytidine ⇌ UDP + CMP + H+  (cytosol)
   Genes: 83683_._3_._peg_._1044

30. Deoxycytidine aminohydrolase, EC 3.5.4.14, 3.5.4.5
   H2O + H+ + Deoxycytidine → NH3 + Deoxyuridine  (cytosol)
   Genes: 83683_._3_._peg_._507

31. Cytidine aminohydrolase, EC 3.5.4.5
   H2O + H+ + Cytidine → NH3 + Uridine  (cytosol)
   Genes: 83683_._3_._peg_._507

32. Uridine:phosphate alpha-D-ribosyltransferase, EC 2.4.2.2, 2.4.2.3
   Phosphate + Uridine ⇌ Uracil + Ribose 1-phosphate  (cytosol)
   Genes: 83683_._3_._peg_._561

33. uracil hydro-lyase (adding D-ribose 5-phosphate;pseudouridine-5'-phosphate-forming), EC 3.2.-.-, 4.2.1.70
   Uracil + ribose-5-phosphate → H2O + Pseudouridine 5'-phosphate  (cytosol)
   Genes: (83683_._3_._peg_._829 or 83683_._3_._peg_._830) and 83683_._3_._peg_._693 and 83683_._3_._peg_._735

34. UMP:diphosphate phospho-alpha-D-ribosyltransferase, EC 2.4.2.9
   Uracil + PRPP → PPi + H+ + UMP  (cytosol)
   Genes: (83683_._3_._peg_._1051 or 83683_._3_._peg_._488) and 83683_._3_._peg_._852

35. dUTP nucleotidohydrolase, EC 3.6.1.19, 3.6.1.23
   H2O + dUTP → PPi + 2 H+ + dUMP  (cytosol)
   Genes: 83683_._3_._peg_._290

Subsystem: Pyrimidine metabolism